AGORA 1.03 Ruminococcus torques L2-14: Glutamate metabolism
Organism: Ruminococcus torques L2-14
5 reactions and 9 genes.

reaction | equation | compartment | EC | gene rule | PMID
glutamate racemase | D-Glutamate <-> L-glutamate(1-) | cytosol | 5.1.1.3 | 657313.3.peg.2205 | -
Glutamine Synthetase | ATP + L-glutamate(1-) + Ammonium -> ADP + L-glutamine + H+ + phosphate | cytosol | 6.3.1.2 | 657313.3.peg.1244 or 657313.3.peg.2834 | -
L-Glutamate:NADP+ oxidoreductase (transaminating) | 2 L-glutamate(1-) + NADP+ <-> 2-Oxoglutarate + L-glutamine + H+ + NADPH | cytosol | - | (657313.3.peg.1388 and 657313.3.peg.1389) or (657313.3.peg.1388 and 657313.3.peg.1389 and 657313.3.peg.2073 and 657313.3.peg.2318 and 657313.3.peg.309) or (657313.3.peg.2073 and 657313.3.peg.2318) or (657313.3.peg.2073 and 657313.3.peg.309) | -
glutamate dehydrogenase (NADP) | L-glutamate(1-) + H2O + NADP+ <-> 2-Oxoglutarate + H+ + NADPH + Ammonium | cytosol | 1.4.1.13, 1.4.1.3, 1.4.1.4 | 657313.3.peg.1816 | -
glutamate synthase (NADPH) | 2-Oxoglutarate + L-glutamine + H+ + NADPH -> 2 L-glutamate(1-) + NADP+ | cytosol | 1.4.1.13 | 657313.3.peg.1388 and (657313.3.peg.1389 or 657313.3.peg.2073 or 657313.3.peg.2318 or 657313.3.peg.309) | -